Taurine and hypotaurine metabolism in Lacticaseibacillus casei LC2W
Subsystem of Lactobacillus casei LC2W (Tjmoutinho/Lactobacillus), a genome-scale metabolic model of Lacticaseibacillus casei LC2W. It holds 3 reactions and 4 genes.
The model file names no subsystems; reactions are grouped by the subsystem or pathway that their identifiers have in BiGG, VMH, KEGG or MetaCyc, so a group may be only a fragment of its pathway.

- ATP + Acetate <-> ADP + Acetylphosphate in the cytosol. ATP:acetate phosphotransferase (EC 2.7.2.1, 2.7.2.15), encoded by 999378_._3_._peg_._158 or 999378_._3_._peg_._2273.
- Phosphate + Acetyl-CoA <-> CoA + Acetylphosphate in the cytosol. acetyl-CoA:phosphate acetyltransferase (EC 2.3.1.8), encoded by 999378_._3_._peg_._1124.
- L-Arginine + Taurine <-> Ornithine + Taurocyamine in the cytosol. L-arginine:taurine amidinotransferase (EC 2.1.4.1), encoded by 999378_._3_._peg_._2826.